One subsystem of UTI89 (PaulineGHG/aucomana), a genome-scale metabolic model of an organism or community that the file does not name: 4 reactions and 10 genes.

1. glucarate dehydratase
   D-glucarate -> H2O + 5-dehydro-4-deoxy-D-glucarate  (cytosol)
   Genes: (UTI89_C3157) or (UTI89_C3158)

2. hypothetical protein
   5-dehydro-4-deoxy-D-glucarate <-> pyruvate + tartronate semialdehyde  (cytosol)
   Genes: (UTI89_C2527) or (UTI89_C3557)

3. 2-hydroxy-3-oxopropionate reductase
   tartronate semialdehyde + NAD(P)H + H+ -> D-glycerate + NAD(P)+  (cytosol)
   Genes: (UTI89_C3556) or (UTI89_C0538 and UTI89_C5030)

4. glycerate kinase 1
   D-glycerate + ATP -> H+ + 2-phospho-D-glycerate + ADP  (cytosol)
   Genes: (UTI89_C3555) or (UTI89_C5029 and UTI89_C0542)

Subsystem: D-glucarate degradation I